Gut microbiome atlas model msp_1012: Nicotinate and nicotinamide metabolism
Organism: Intestinimonas massiliensis (metagenomic species pangenome msp_1012)
12 reactions.
The model file names no subsystems; reactions are grouped by the subsystem or pathway that their identifiers have in BiGG, VMH, KEGG or MetaCyc, so a group may be only a fragment of its pathway.

reaction | equation | compartment | EC | gene rule | PMID
rxn00105: ATP:nicotinamide-nucleotide adenylyltransferase | ATP + Nicotinamide ribonucleotide <-> NAD + PPi | cytosol | 2.7.7.1, 2.7.7.18 | - | -
rxn01261: nicotinate:NADP+ 6-oxidoreductase (hydroxylating) | NADPH + H+ + 6-Hydroxynicotinate -> H2O + NADP + Niacin | cytosol | 1.17.1.5 | - | -
rxn01265: Nicotinate D-ribonucleotide:pyrophosphate phosphoribosyltransferase | PPi + Nicotinate ribonucleotide <-> H+ + PRPP + Niacin | cytosol | 2.4.2.11 | - | -
rxn01647: Nicotinate D-ribonucleoside:orthophosphate ribosyltransferase | Phosphate + Nicotinate D-ribonucleoside <-> Niacin + Ribose 1-phosphate | cytosol | 2.4.2.1 | - | -
rxn01646: N-Ribosylnicotinamide:orthophosphate ribosyltransferase | Phosphate + N-Ribosylnicotinamide <-> Nicotinamide + Ribose 1-phosphate | cytosol | 2.4.2.1 | - | -
rxn00938: Nicotinamide amidohydrolase | H2O + Nicotinamide -> NH3 + Niacin | cytosol | 3.5.1.19 | - | -
rxn01670: Nicotinamide ribonucleotide phosphohydrolase | H2O + Nicotinamide ribonucleotide -> Phosphate + H+ + N-Ribosylnicotinamide | cytosol | 3.1.3.5 | - | -
rxn00942: N-Ribosylnicotinamide ribohydrolase | H2O + N-Ribosylnicotinamide -> H+ + D-Ribose + Nicotinamide | cytosol | 3.2.2.1 | - | -
rxn02155: ATP:nicotinamide-nucleotide adenylyltransferase | ATP + Nicotinate ribonucleotide <-> PPi + Deamido-NAD | cytosol | 2.7.7.1, 2.7.7.18 | - | -
rxn00190: Deamido-NAD+:L-glutamine amido-ligase (AMP-forming) | H2O + ATP + L-Glutamine + Deamido-NAD -> NAD + PPi + AMP + L-Glutamate | cytosol | 6.3.5.1 | - | -
rxn02202: 2,3-Dimethylmalate hydro-lyase | 2,3-Dimethylmalate <-> H2O + Dimethylmaleic acid | cytosol | 4.2.1.85 | - | -
rxn02400: Nicotinate D-ribonucleotide phosphohydrolase | H2O + Nicotinate ribonucleotide -> Phosphate + H+ + Nicotinate D-ribonucleoside | cytosol | 3.1.3.5 | - | -